Cardiolipin Biosynthesis CL(11:0/14:0/i-15:0/20:0) (PW185889)

Organism: Homo sapiens
Category: Metabolic

Description:
Cardiolipin (CL) is an important component of the inner mitochondrial membrane where it constitutes about 20% of the total lipid composition. It is essential for the optimal function of numerous enzymes that are involved in mitochondrial energy metabolism (Wikipedia). Cardiolipin biosynthesis occurs mainly in the mitochondria, but there also exists an alternative synthesis route for CDP-diacylglycerol that takes place in the endoplasmic reticulum. This second route may supplement this pathway. All membrane-localized enzymes are coloured dark green in the image. First, dihydroxyacetone phosphate (or glycerone phosphate) from glycolysis is used by the cytosolic enzyme glycerol-3-phosphate dehydrogenase [NAD(+)] to synthesize sn-glycerol 3-phosphate. Second, the mitochondrial outer membrane enzyme glycerol-3-phosphate acyltransferase esterifies an acyl-group to the sn-1 position of sn-glycerol 3-phosphate to form 1-acyl-sn-glycerol 3-phosphate (lysophosphatidic acid or LPA). Third, the enzyme 1-acyl-sn-glycerol-3-phosphate acyltransferase converts LPA into phosphatidic acid (PA or 1,2-diacyl-sn-glycerol 3-phosphate) by esterifying an acyl-group to the sn-2 position of the glycerol backbone. PA is then transferred to the inner mitochondrial membrane to continue cardiolipin synthesis. Fourth, magnesium-dependent phosphatidate cytidylyltransferase catalyzes the conversion of PA into CDP-diacylglycerol. Fifth, CDP-diacylglycerol--glycerol-3-phosphate 3-phosphatidyltransferase synthesizes phosphatidylglycerophosphate (PGP). Sixth, phosphatidylglycerophosphatase and protein-tyrosine phosphatase dephosphorylates PGP to form phosphatidylglycerol (PG). Last, cardiolipin synthase catalyzes the synthesis of cardiolipin by transferring a phosphatidyl group from a second CDP-diacylglycerol to PG. It requires a divalent metal cation cofactor.

Reactions among these elements:
1. Dihydroxyacetone phosphate + NADH => Glycerol 3-phosphate + NAD; enzyme: Glycerol-3-phosphate dehydrogenase [NAD(+)], cytoplasmic (GPD1)

Proteins:
Glycerol-3-phosphate dehydrogenase [NAD(+)], cytoplasmic (GPD1, P21695); 1-Acyl-sn-glycerol-3-phosphate acyltransferase epsilon (AGPAT5, Q9NUQ2); Phosphatidate cytidylyltransferase 2 (CDS2, O95674); CDP-diacylglycerol--glycerol-3-phosphate 3-phosphatidyltransferase, mitochondrial (PGS1, Q32NB8); Phosphatidylglycerophosphatase and protein-tyrosine phosphatase 1 (PTPMT1, Q8WUK0); Cardiolipin synthase (CRLS1, Q9UJA2); Glycerol-3-phosphate acyltransferase

Genes in the diagram:
GPAM

Metabolites:
Coenzyme A; Cytidine monophosphate; Cytidine triphosphate; Dihydroxyacetone phosphate; Glycerol 3-phosphate; Hydrogen Ion; NAD; NADH; PG(16:0/16:0); Phosphate; Pyrophosphate; Tetradecanoyl-CoA ; Undecanoyl-CoA; Water

References:
PMID 16678169, PMID 21173190, PMID 22409430, PMID 16460752